taurine biosynthesis II in an organism or community that the file does not name
Subsystem of TRUNC_100 (petemeng/metagenomics-best-practices), a genome-scale metabolic model of an organism or community that the file does not name. It holds 5 reactions and 2 genes.

- H2O + NAD + Hypotaurine <-> H+ + NADH + Taurine in the cytosol. hypotaurine:NAD+ oxidoreductase (EC 1.14.13.8), encoded by TRUNC_100__k141_19657_9.
- H+ + O2 + NADPH + N,N-Dimethylaniline <-> H2O + NADP + N,N-Dimethylaniline N-oxide in the cytosol. N,N-dimethylaniline,NADPH:oxygen oxidoreductase(N-oxide-forming) (EC 1.14.13.8), encoded by TRUNC_100__k141_19657_9.
- O2 + NADH + (CH3)3N -> H2O + NAD + (CH3)3NO in the cytosol. N,N,N-trimethylamine,NADPH:oxygen oxidoreductase (N-oxide-forming) (EC 1.14.13.8), encoded by TRUNC_100__k141_19657_9.
- O2 + NADPH + Tamoxifen <-> H2O + NADP + Tamoxifen N-oxide in the cytosol. tamoxifen,NADPH:oxygen oxidoreductase (N-oxide-forming) (EC 1.14.13.8), encoded by TRUNC_100__k141_19657_9.
- ATP + L-Cysteine + 4-phosphopantothenate -> 2 H+ + AMP + PPi + (R)-4'-Phosphopantothenoyl-L-cysteine in the cytosol. (R)-4'-Phosphopantothenate:L-cysteine ligase (EC 6.3.2.5), encoded by TRUNC_100__k141_50134_59.